392828.3 (emmamglass/ProbioticsAndWomensHealth): Biotin metabolism
Organism: Actinomadura chibensis
7 reactions and 16 genes.
The model file names no subsystems; reactions are grouped by the subsystem or pathway that their identifiers have in BiGG, VMH, KEGG or MetaCyc, so a group may be only a fragment of its pathway.
Identifiers like actw:F7P10_32125 are KEGG genes, often of other species, which seem to stand in for this genome's matching genes.

1. 6-Carboxyhexanoyl-Coa:L-Alanine C-Carboxyhexanoyltransferase (Decarboxylating), EC 2.3.1.47
   Pimeloyl-CoA + L-Alanine + H+ <-> 8-Amino-7-oxononanoate + CoA + CO2  (cytosol)
   Genes: actw:F7P10_32125 or mhd:Marky_1881 or lcj:NCTC11976_00599

2. 7,8-diaminonanoate transaminase, EC 2.6.1.62
   S-Adenosyl-L-methionine + 8-Amino-7-oxononanoate <-> 7-8-Diaminononanoate + S-Adenosyl-4-methylthio-2-oxobutanoate  (cytosol)
   Genes: actw:F7P10_20670

3. 7,8-Diaminononanoate:carbon-dioxide cyclo-ligase, EC 6.3.3.3
   ATP + CO2 + 7-8-Diaminononanoate -> Dethiobiotin + ADP + Phosphate + 3 H+  (cytosol)
   Genes: actw:F7P10_32100 or sgl:SG1466

4. Biotin:CoA ligase (AMP-forming), EC 6.2.1.11, 6.3.4.10, 6.3.4.11
   BIOT + ATP -> Biotinyl-5-AMP + PPi  (cytosol)
   Genes: actw:F7P10_12250 or dga:DEGR_01000

5. Biotinyl-5'-AMP:apo-[carboxylase] ligase (AMP-forming), EC 6.3.4.10, 6.3.4.11, 6.3.4.15
   Apo-[carboxylase] + Biotinyl-5-AMP <-> Holo-[carboxylase] + AMP + 2 H+  (cytosol)
   Genes: actw:F7P10_12250 or dga:DEGR_01000

6. Pimelyl-[Acyl-Carrier Protein] Methyl Ester Hydrolase, EC 3.1.1.85
   O-[S-(6-methoxycarbonylhexanoyl)pantetheine-4'-phosphoryl]-L-serine(1-) residue + H2O <-> 7-Hydroxy-7-oxoheptanoyl-[acyl-carrier protein] + Methanol  (cytosol)
   Genes: fgu:SD28_04415 or gme:Gmet_0843

7. S-Adenosyl-L-Methionine:Malonyl-Coa O-Methyltransferase, EC 2.1.1.197
   S-Adenosyl-L-methionine + Malonyl-CoA <-> Malonyl-CoA methyl ester + S-Adenosyl-homocysteine  (cytosol)
   Genes: strr:EKD16_20115 or lpy:FIV34_03475 or pjd:Pjdr2_1466 or lfb:C1X05_14230 or sod:Sant_2733 or azt:TSH58p_21250

Genes: actw:F7P10_32125, mhd:Marky_1881, lcj:NCTC11976_00599, actw:F7P10_12250, dga:DEGR_01000, fgu:SD28_04415, gme:Gmet_0843, actw:F7P10_20670, actw:F7P10_32100, sgl:SG1466, strr:EKD16_20115, lpy:FIV34_03475, pjd:Pjdr2_1466, lfb:C1X05_14230, sod:Sant_2733, azt:TSH58p_21250